One subsystem of AGORA2 Campylobacter jejuni jejuni 81 176, a genome-scale metabolic model of Campylobacter jejuni jejuni 81 176, version 2.01: 12 reactions and 13 genes.

1. 4-hydroxy-tetrahydrodipicolinate synthase
   L-Aspartate 4-semialdehyde + Pyruvate <-> 4-hydroxy-tetrahydrodipicolinate + Water + proton  (cytosol)
   Genes: 354242.17.837.peg

2. 4-hydroxy-tetrahydrodipicolinate reductase
   4-hydroxy-tetrahydrodipicolinate + proton + Nicotinamide adenine dinucleotide - reduced <-> Water + Nicotinamide adenine dinucleotide + 2,3,4,5-Tetrahydrodipicolinate  (cytosol)
   Genes: 354242.17.216.peg

3. tetrahydrodipicolinate succinylase, EC 2.3.1.117
   Water + Succinyl-CoA + 2,3,4,5-Tetrahydrodipicolinate -> Coenzyme A + N-Succinyl-2-L-amino-6-oxoheptanedioate  (cytosol)
   Genes: 354242.17.1655.peg or 354242.17.1656.peg

4. succinyldiaminopimelate transaminase, EC 2.6.1.17
   2-Oxoglutarate + N-Succinyl-LL-2,6-diaminoheptanedioate <-> L-glutamate + N-Succinyl-2-L-amino-6-oxoheptanedioate  (cytosol)
   Genes: 354242.17.243_8.peg

5. Acetyl-L,L-diaminopimelate aminotransferase, EC 2.6.1.-
   2-Oxoglutarate + N6-Acetyl-LL-2,6-diaminoheptanedioate <-> N Acetyl L 2 amino 6 oxopimelate + L-glutamate  (cytosol)
   Genes: 354242.17.625.peg

6. N-acetyl-L,L-diaminopimelate deacetylase, EC 3.5.1.47
   Water + N6-Acetyl-LL-2,6-diaminoheptanedioate <-> LL-2,6-Diaminoheptanedioate + Acetate  (cytosol)
   Genes: 354242.17.1577_17.peg

7. diaminopimelate epimerase, EC 5.1.1.7
   LL-2,6-Diaminoheptanedioate <-> meso-2,6-Diaminoheptanedioate  (cytosol)
   Genes: 6666666.58933.peg.1506

8. diaminopimelate decarboxylase, EC 4.1.1.20
   meso-2,6-Diaminoheptanedioate + proton -> Carbon dioxide + L-lysine  (cytosol)
   Genes: 6666666.58933.peg.357

9. lysine decarboxylase, EC 4.1.1.18
   proton + L-lysine -> 1,5-Diaminopentane + Carbon dioxide  (cytosol)
   Genes: 6666666.58933.peg.787

10. dihydrodipicolinate synthase, EC 4.3.3.7
   L-Aspartate 4-semialdehyde + Pyruvate -> 2,3-Dihydrodipicolinate + 2 Water + proton  (cytosol)
   Genes: 6666666.58933.peg.829

11. dihydrodipicolinate reductase (NADPH), EC 1.3.1.26
   2,3-Dihydrodipicolinate + proton + Nicotinamide adenine dinucleotide phosphate - reduced -> Nicotinamide adenine dinucleotide phosphate + 2,3,4,5-Tetrahydrodipicolinate  (cytosol)
   Genes: 6666666.58933.peg.248

12. succinyl-diaminopimelate desuccinylase, EC 3.5.1.18
   Water + N-Succinyl-LL-2,6-diaminoheptanedioate -> LL-2,6-Diaminoheptanedioate + Succinate  (cytosol)
   Genes: 354242.17.1090.peg

Subsystem: Lysine metabolism